Cardiolipin Biosynthesis CL(18:4(6Z,9Z,12Z,15Z)/18:1(9Z)/22:5(4Z,7Z,10Z,13Z,16Z)/16:1(9Z)) (SMP0219786)

Organism: Homo sapiens
Category: Metabolite Pathway / Metabolic

Summary:
Cardiolipin (CL) is an important component of the inner mitochondrial membrane where it constitutes about 20% of the total lipid composition. It is essential for the optimal function of numerous enzymes that are involved in mitochondrial energy metabolism (Wikipedia). Cardiolipin biosynthesis occurs mainly in the mitochondria, but there also exists an alternative synthesis route for CDP-diacylglycerol that takes place in the endoplasmic reticulum. This second route may supplement this pathway. All membrane-localized enzymes are coloured dark green in the image. First, dihydroxyacetone phosphate (or glycerone phosphate) from glycolysis is used by the cytosolic enzyme glycerol-3-phosphate dehydrogenase [NAD(+)] to synthesize sn-glycerol 3-phosphate. Second, the mitochondrial outer membrane enzyme glycerol-3-phosphate acyltransferase esterifies an acyl-group to the sn-1 position of sn-glycerol 3-phosphate to form 1-acyl-sn-glycerol 3-phosphate (lysophosphatidic acid or LPA). Third, the enzyme 1-acyl-sn-glycerol-3-phosphate acyltransferase converts LPA into phosphatidic acid (PA or 1,2-diacyl-sn-glycerol 3-phosphate) by esterifying an acyl-group to the sn-2 position of the glycerol backbone. PA is then transferred to the inner mitochondrial membrane to continue cardiolipin synthesis. Fourth, magnesium-dependent phosphatidate cytidylyltransferase catalyzes the conversion of PA into CDP-diacylglycerol. Fifth, CDP-diacylglycerol--glycerol-3-phosphate 3-phosphatidyltransferase synthesizes phosphatidylglycerophosphate (PGP). Sixth, phosphatidylglycerophosphatase and protein-tyrosine phosphatase dephosphorylates PGP to form phosphatidylglycerol (PG). Last, cardiolipin synthase catalyzes the synthesis of cardiolipin by transferring a phosphatidyl group from a second CDP-diacylglycerol to PG. It requires a divalent metal cation cofactor.

References:
PMID 16678169, PMID 21173190, PMID 22409430, PMID 16460752, PMID 24549054, PMID 7772607, PMID 14702039, PMID 17974005